Glycerophospholipid metabolism in Bacteroides dorei DSM 17855
Subsystem of AGORA2 Bacteroides dorei DSM 17855, a genome-scale metabolic model of Bacteroides dorei DSM 17855, version 2.01. It holds 83 reactions and 14 genes.

1. 1-tetradecanoyl-sn-glycerol 3-phosphate O-acyltransferase (n-C12:0), EC 2.3.1.51
   1-acyl-sn-glycerol 3-phosphate(2-) + Dodecanoyl-ACP (n-C12:0ACP) -> acyl carrier protein + 1,2-didodecanoyl-sn-glycerol 3-phosphate  (cytosol)
   Genes: 483217.6.peg.1898 or 483217.6.peg.3384

2. 2-methylbutanoyl-CoA[acyl-carrier-protein] transferase, EC 2.3.1.180
   2-methylbutanoyl-CoA(4-) + acyl carrier protein <-> 2-methylbutanoyl-ACP,2-methylbutyryl-ACP + Coenzyme A  (cytosol)
   Genes: 483217.6.peg.776

3. 14-methyl-hexa-decanoyl-ACP[acyl-carrier-protein] transferase, EC 2.3.1.180
   14-methyl-hexa-decanoyl-ACP + Coenzyme A <-> acyl carrier protein + fa12coa,Anteiso-C17:0 CoA Anteisoheptadecanoyl-CoA  (cytosol)
   Genes: 483217.6.peg.776

4. 12-methyl-tetra-decanoyl-ACP[acyl-carrier-protein] transferase, EC 2.3.1.180
   12-methyl-tetra-decanoyl-ACP + Coenzyme A <-> acyl carrier protein + fa4coa,Anteiso-C15:0 CoA Anteisopentadecanoyl-CoA  (cytosol)
   Genes: 483217.6.peg.776

5. 2-methylpropionyl-CoA[acyl-carrier-protein] transferase, EC 2.3.1.180
   acyl carrier protein + isobutyryl-CoA(4-) <-> 2-methylpropionyl-ACP,isobutyryl-ACP + Coenzyme A  (cytosol)
   Genes: 483217.6.peg.776

6. 14-methyl-pentadecanoyl-ACP[acyl-carrier-protein] transferase, EC 2.3.1.180
   14-methyl-pentadecanoyl-ACP + Coenzyme A <-> acyl carrier protein + fa6coa,Iso-C16:0 CoA Isohexadecanoyl-CoA  (cytosol)
   Genes: 483217.6.peg.776

7. 15-methyl-hexa-decanoyl-ACP[acyl-carrier-protein] transferase, EC 2.3.1.180
   15-methyl-hexa-decanoyl-ACP + Coenzyme A <-> acyl carrier protein + fa11coa, Iso-C17:0 CoA Isoheptadecanoyl-CoA  (cytosol)
   Genes: 483217.6.peg.776

8. 13-methyl-tetra-decanoyl-ACP[acyl-carrier-protein] transferase, EC 2.3.1.180
   13-methyl-tetra-decanoyl-ACP + Coenzyme A <-> acyl carrier protein + fa3coa,Iso-C15:0 CoA Isopentadecanoyl-CoA  (cytosol)
   Genes: 483217.6.peg.776

9. 12-methyl-tridecanoyl-ACP[acyl-carrier-protein] transferase, EC 2.3.1.180
   12-methyl-tridecanoyl-ACP + Coenzyme A <-> acyl carrier protein + fa1coa,Iso-C14:0 CoA Isotetradecanoyl-CoA  (cytosol)
   Genes: 483217.6.peg.776

10. 3-methylbutanoyl-CoA[acyl-carrier-protein] transferase, EC 2.3.1.180
   acyl carrier protein + Isovaleryl-CoA <-> 3-methylbutanoyl-ACP,isovaleryl-ACP + Coenzyme A  (cytosol)
   Genes: 483217.6.peg.776

11. hexadecanoyl-ACP[acyl-carrier-protein] transferase, EC 2.3.1.180
   Coenzyme A + Palmitoyl-ACP (n-C16:0ACP) <-> acyl carrier protein + Palmitoyl-CoA (n-C16:0CoA)  (cytosol)
   Genes: 483217.6.peg.776

12. stearyl-ACP[acyl-carrier-protein] transferase, EC 2.3.1.180
   Coenzyme A + Octadecanoyl-ACP (n-C18:0ACP) <-> acyl carrier protein + Stearoyl-CoA (n-C18:0CoA)  (cytosol)
   Genes: 483217.6.peg.776

13. tetradecanoyl-ACP[acyl-carrier-protein] transferase, EC 2.3.1.180
   Coenzyme A + Myristoyl-ACP (n-C14:0ACP) <-> acyl carrier protein + Tetradecanoyl-CoA (n-C14:0CoA)  (cytosol)
   Genes: 483217.6.peg.776

14. myristoyl-1-acylglycerol-3-phosphate O-acyltransferase, EC 2.3.1.51
   1-tetradecanoyl-sn-glycerol 3-phosphate + Tetradecanoyl-CoA (n-C14:0CoA) -> Coenzyme A + 1,2-ditetradecanoyl-sn-glycerol 3-phosphate  (cytosol)
   Genes: 483217.6.peg.1898 or 483217.6.peg.3384

15. CDP-diacylglycerol synthetase (n-C14:0), EC 2.7.7.41
   CTP + proton + 1,2-ditetradecanoyl-sn-glycerol 3-phosphate -> CDP-1,2-ditetradecanoylglycerol + Diphosphate  (cytosol)
   Genes: 483217.6.peg.2742

16. stearoyl-1-acylglycerol-3-phosphate O-acyltransferase, EC 2.3.1.51
   1-octadecanoyl-sn-glycerol 3-phosphate + Stearoyl-CoA (n-C18:0CoA) -> Coenzyme A + 1,2-dioctadecanoyl-sn-glycerol 3-phosphate  (cytosol)
   Genes: 483217.6.peg.1898 or 483217.6.peg.3384

17. CDP-diacylglycerol synthetase (n-C18:0), EC 2.7.7.41
   CTP + proton + 1,2-dioctadecanoyl-sn-glycerol 3-phosphate -> CDP-1,2-dioctadecanoylglycerol + Diphosphate  (cytosol)
   Genes: 483217.6.peg.2742

18. palmitoyl-1-acylglycerol-3-phosphate O-acyltransferase, EC 2.3.1.51
   1-hexadecanoyl-sn-glycerol 3-phosphate + Palmitoyl-CoA (n-C16:0CoA) -> Coenzyme A + 1,2-dihexadecanoyl-sn-glycerol 3-phosphate  (cytosol)
   Genes: 483217.6.peg.1898 or 483217.6.peg.3384

19. CDP-diacylglycerol synthetase (n-C16:0), EC 2.7.7.41
   CTP + proton + 1,2-dihexadecanoyl-sn-glycerol 3-phosphate -> CDP-1,2-dihexadecanoylglycerol + Diphosphate  (cytosol)
   Genes: 483217.6.peg.2742

20. isotetradecanoyl-1-acylglycerol-3-phosphate O-acyltransferase, EC 2.3.1.51
   1-isotetradecanoyl-sn-glycerol 3-phosphate (12-methyl-tridecanoyl, iso-C14) + fa1coa,Iso-C14:0 CoA Isotetradecanoyl-CoA -> Coenzyme A + proton + 1,2-diisotetradecanoyl-sn-glycerol 3-phosphate (12-methyl-tridecanoyl, iso-C14)  (cytosol)
   Genes: 483217.6.peg.1898 or 483217.6.peg.3384

21. isotetradecanoyl-phosphatidate cytidylyltransferase, EC 2.7.7.41
   CTP + proton + 1,2-diisotetradecanoyl-sn-glycerol 3-phosphate (12-methyl-tridecanoyl, iso-C14) -> CDP-1,2-diisotetradecanoylglycerol (12-methyl-tridecanoyl, iso-C14) + Diphosphate  (cytosol)
   Genes: 483217.6.peg.2742

22. isopentadecanoyl-1-acylglycerol-3-phosphate O-acyltransferase, EC 2.3.1.51
   1-isopentadecanoyl-sn-glycerol 3-phosphate (13-methyl-tetradecanoyl, iso-C15) + fa3coa,Iso-C15:0 CoA Isopentadecanoyl-CoA -> Coenzyme A + proton + 1,2-diisopentadecanoyl-sn-glycerol 3-phosphate (13-methyl-tetradecanoyl, iso-C15)  (cytosol)
   Genes: 483217.6.peg.1898 or 483217.6.peg.3384

23. isopentadecanoyl-phosphatidate cytidylyltransferase, EC 2.7.7.41
   CTP + proton + 1,2-diisopentadecanoyl-sn-glycerol 3-phosphate (13-methyl-tetradecanoyl, iso-C15) -> CDP-1,2-diisopentadecanoylglycerol (13-methyl-tetradecanoyl, iso-C15) + Diphosphate  (cytosol)
   Genes: 483217.6.peg.2742

24. isoheptadecanoyl-1-acylglycerol-3-phosphate O-acyltransferase, EC 2.3.1.51
   1-isoheptadecanoyl-sn-glycerol 3-phosphate (15-methyl-hexadecanoyl, iso-C17) + fa11coa, Iso-C17:0 CoA Isoheptadecanoyl-CoA -> Coenzyme A + 1,2-diisoheptadecanoyl-sn-glycerol 3-phosphate (15-methyl-hexadecanoyl, iso-C17)  (cytosol)
   Genes: 483217.6.peg.1898 or 483217.6.peg.3384

25. isoheptadecanoyl-phosphatidate cytidylyltransferase, EC 2.7.7.41
   CTP + proton + 1,2-diisoheptadecanoyl-sn-glycerol 3-phosphate (15-methyl-hexadecanoyl, iso-C17) -> CDP-1,2-diisoheptadecanoylglycerol (15-methyl-hexadecanoyl, iso-C17) + Diphosphate  (cytosol)
   Genes: 483217.6.peg.2742

26. isohexadecanoyl-1-acylglycerol-3-phosphate O-acyltransferase, EC 2.3.1.51
   1-isohexadecanoyl-sn-glycerol 3-phosphate (14-methyl-pentadecanoyl, iso-C16) + fa6coa,Iso-C16:0 CoA Isohexadecanoyl-CoA -> Coenzyme A + proton + 1,2-diisohexadecanoyl-sn-glycerol 3-phosphate (14-methyl-pentadecanoyl, iso-C16)  (cytosol)
   Genes: 483217.6.peg.1898 or 483217.6.peg.3384

27. isohexadecanoyl-phosphatidate cytidylyltransferase, EC 2.7.7.41
   CTP + proton + 1,2-diisohexadecanoyl-sn-glycerol 3-phosphate (14-methyl-pentadecanoyl, iso-C16) -> CDP-1,2-diisohexadecanoylglycerol (14-methyl-pentadecanoyl, iso-C16) + Diphosphate  (cytosol)
   Genes: 483217.6.peg.2742

28. anteisopentadecanoyl-1-acylglycerol-3-phosphate O-acyltransferase, EC 2.3.1.51
   1-anteisopentadecanoyl-sn-glycerol 3-phosphate (12-methyl-tetradecanoyl, anteiso-C15) + fa4coa,Anteiso-C15:0 CoA Anteisopentadecanoyl-CoA -> Coenzyme A + proton + 1,2-dianteisopentadecanoyl-sn-glycerol 3-phosphate (12-methyl-tetradecanoyl, anteiso-C15)  (cytosol)
   Genes: 483217.6.peg.1898 or 483217.6.peg.3384

29. anteisopentadecanoyl-phosphatidate cytidylyltransferase, EC 2.7.7.41
   CTP + proton + 1,2-dianteisopentadecanoyl-sn-glycerol 3-phosphate (12-methyl-tetradecanoyl, anteiso-C15) -> CDP-1,2-dianteisopentadecanoylglycerol (12-methyl-tetradecanoyl, anteiso-C15) + Diphosphate  (cytosol)
   Genes: 483217.6.peg.2742

30. anteisoheptadecanoyl-1-acylglycerol-3-phosphate O-acyltransferase, EC 2.3.1.51
   1-anteisoheptadecanoyl-sn-glycerol 3-phosphate (14-methyl-hexadecanoyl, anteiso-C17) + fa12coa,Anteiso-C17:0 CoA Anteisoheptadecanoyl-CoA -> Coenzyme A + 1,2-dianteisoheptadecanoyl-sn-glycerol 3-phosphate (14-methyl-hexadecanoyl, anteiso-C17)  (cytosol)
   Genes: 483217.6.peg.1898 or 483217.6.peg.3384

31. anteisoheptadecanoyl-phosphatidate cytidylyltransferase, EC 2.7.7.41
   CTP + proton + 1,2-dianteisoheptadecanoyl-sn-glycerol 3-phosphate (14-methyl-hexadecanoyl, anteiso-C17) -> CDP-1,2-dianteisoheptadecanoylglycerol (14-methyl-hexadecanoyl, anteiso-C17) + Diphosphate  (cytosol)
   Genes: 483217.6.peg.2742

32. CDP-diacylglycerol synthetase (n-C12:0), EC 2.7.7.41
   CTP + proton + 1,2-didodecanoyl-sn-glycerol 3-phosphate -> CDP-1,2-didodecanoylglycerol + Diphosphate  (cytosol)
   Genes: 483217.6.peg.2742

33. 1-tetradecanoyl-sn-glycerol 3-phosphate O-acyltransferase (n-C14:0), EC 2.3.1.51
   1-tetradecanoyl-sn-glycerol 3-phosphate + Myristoyl-ACP (n-C14:0ACP) -> acyl carrier protein + 1,2-ditetradecanoyl-sn-glycerol 3-phosphate  (cytosol)
   Genes: 483217.6.peg.1898 or 483217.6.peg.3384

34. 1-tetradec-7-enoyl-sn-glycerol 3-phosphate O-acyltransferase (n-C14:1), EC 2.3.1.51
   1-tetradec-7-enoyl-sn-glycerol 3-phosphate + cis-tetradec-7-enoyl-[acyl-carrier protein] (n-C14:1) -> acyl carrier protein + 1,2-ditetradec-7-enoyl-sn-glycerol 3-phosphate  (cytosol)
   Genes: 483217.6.peg.1898 or 483217.6.peg.3384

35. CDP-diacylglycerol synthetase (n-C14:1), EC 2.7.7.41
   CTP + proton + 1,2-ditetradec-7-enoyl-sn-glycerol 3-phosphate -> CDP-1,2-ditetradec-7-enoylglycerol + Diphosphate  (cytosol)
   Genes: 483217.6.peg.2742

36. 1-hexadecanoyl-sn-glycerol 3-phosphate O-acyltransferase (n-C16:0), EC 2.3.1.51
   1-hexadecanoyl-sn-glycerol 3-phosphate + Palmitoyl-ACP (n-C16:0ACP) -> acyl carrier protein + 1,2-dihexadecanoyl-sn-glycerol 3-phosphate  (cytosol)
   Genes: 483217.6.peg.1898 or 483217.6.peg.3384

37. 1-hexadec-7-enoyl-sn-glycerol 3-phosphate O-acyltransferase (n-C16:1), EC 2.3.1.51
   1-hexadec-9-enoyl-sn-glycerol 3-phosphate + cis-hexadec-9-enoyl-[acyl-carrier protein] (n-C16:1) -> acyl carrier protein + 1,2-dihexadec-9-enoyl-sn-glycerol 3-phosphate  (cytosol)
   Genes: 483217.6.peg.1898 or 483217.6.peg.3384

38. CDP-diacylglycerol synthetase (n-C16:1), EC 2.7.7.41
   CTP + proton + 1,2-dihexadec-9-enoyl-sn-glycerol 3-phosphate -> CDP-1,2-dihexadec-9-enoylglycerol + Diphosphate  (cytosol)
   Genes: 483217.6.peg.2742

39. 1-octadecanoyl-sn-glycerol 3-phosphate O-acyltransferase (n-C18:0), EC 2.3.1.51
   1-octadecanoyl-sn-glycerol 3-phosphate + Octadecanoyl-ACP (n-C18:0ACP) -> acyl carrier protein + 1,2-dioctadecanoyl-sn-glycerol 3-phosphate  (cytosol)
   Genes: 483217.6.peg.1898 or 483217.6.peg.3384

40. 1-octadec-7-enoyl-sn-glycerol 3-phosphate O-acyltransferase (n-C18:1), EC 2.3.1.51
   1-octadec-11-enoyl-sn-glycerol 3-phosphate + cis-octadec-11-enoyl-[acyl-carrier protein] (n-C18:1) -> acyl carrier protein + 1,2-dioctadec-11-enoyl-sn-glycerol 3-phosphate  (cytosol)
   Genes: 483217.6.peg.1898 or 483217.6.peg.3384

41. CDP-diacylglycerol synthetase (n-C18:1), EC 2.7.7.41
   CTP + proton + 1,2-dioctadec-11-enoyl-sn-glycerol 3-phosphate -> CDP-1,2-dioctadec-11-enoylglycerol + Diphosphate  (cytosol)
   Genes: 483217.6.peg.2742

42. 6-carboxyhexanoate-CoA ligase, EC 6.2.1.14
   ATP + Coenzyme A + Pimelate -> AMP + Pimeloyl-CoA + Diphosphate  (cytosol)

43. myristoyl-cardiolipin synthase, EC 2.7.8.-
   2 Phosphatidylglycerol (ditetradecanoyl, n-C14:0) <-> cardiolipin (tetratetradecanoyl, n-C14:0) + Glycerol  (cytosol)
   Genes: 483217.6.peg.2759 or 483217.6.peg.2825

44. palmitoyl-cardiolipin synthase, EC 2.7.8.-
   2 Phosphatidylglycerol (dihexadecanoyl, n-C16:0) <-> cardiolipin (tetrahexadecanoyl, n-C16:0) + Glycerol  (cytosol)
   Genes: 483217.6.peg.2759 or 483217.6.peg.2825

45. stearoyl-cardiolipin synthase, EC 2.7.8.-
   2 Phosphatidylglycerol (dioctadecanoyl, n-C18:0) <-> cardiolipin (tetraoctadecanoyl, n-C18:0) + Glycerol  (cytosol)
   Genes: 483217.6.peg.2759 or 483217.6.peg.2825

46. anteisopentadecanoyl-cardiolipin synthase, EC 2.7.8.-
   2 Phosphatidylglycerol (12-methyl-tetradecanoyl, anteiso-C15) <-> cardiolipin (12-methyl-tetradecanoyl, anteiso-C15) + Glycerol  (cytosol)
   Genes: 483217.6.peg.2759 or 483217.6.peg.2825

47. anteisoheptadecanoyl-cardiolipin synthase, EC 2.7.8.-
   2 Phosphatidylglycerol (14-methyl-hexadecanoyl, anteiso-C17) <-> cardiolipin (14-methyl-hexadecanoyl, anteiso-C17) + Glycerol  (cytosol)
   Genes: 483217.6.peg.2759 or 483217.6.peg.2825

48. isotetradecanoyl-cardiolipin synthase, EC 2.7.8.-
   2 Phosphatidylglycerol (12-methyltridecanoyl, iso-C14) <-> cardiolipin (12-methyl-tridecanoyl, iso-C14) + Glycerol  (cytosol)
   Genes: 483217.6.peg.2759 or 483217.6.peg.2825

49. isopentadecanoyl-cardiolipin synthase, EC 2.7.8.-
   2 Phosphatidylglycerol (13-methyltetradecanoyl, iso-C15) <-> cardiolipin (13-methyl-tetradecanoyl, iso-C15) + Glycerol  (cytosol)
   Genes: 483217.6.peg.2759 or 483217.6.peg.2825

50. isohexadecanoyl-cardiolipin synthase, EC 2.7.8.-
   2 Phosphatidylglycerol (14-methylpentadecanoyl, iso-C16) <-> cardiolipin (14-methyl-pentadecanoyl, iso-C16) + Glycerol  (cytosol)
   Genes: 483217.6.peg.2759 or 483217.6.peg.2825

51. isoheptadecanoyl-cardiolipin synthase, EC 2.7.8.-
   2 Phosphatidylglycerol (15-methyl-hexadecanoyl, iso-C17) <-> cardiolipin (15-methyl-hexadecanoyl, iso-C17) + Glycerol  (cytosol)
   Genes: 483217.6.peg.2759 or 483217.6.peg.2825

52. diacylglycerol kinase (n-C12:0), EC 2.7.1.107
   1,2-Diacyl-sn-glycerol (didodecanoyl, n-C12:0) + ATP -> ADP + proton + 1,2-didodecanoyl-sn-glycerol 3-phosphate  (cytosol)
   Genes: 483217.6.peg.4093

53. diacylglycerol kinase (n-C14:0), EC 2.7.1.107
   1,2-Diacyl-sn-glycerol (ditetradecanoyl, n-C14:0) + ATP -> ADP + proton + 1,2-ditetradecanoyl-sn-glycerol 3-phosphate  (cytosol)
   Genes: 483217.6.peg.4093

54. diacylglycerol kinase (n-C14:1), EC 2.7.1.107
   1,2-Diacyl-sn-glycerol (ditetradec-7-enoyl, n-C14:1) + ATP -> ADP + proton + 1,2-ditetradec-7-enoyl-sn-glycerol 3-phosphate  (cytosol)
   Genes: 483217.6.peg.4093

55. diacylglycerol kinase (n-C16:0), EC 2.7.1.107
   1,2-Diacyl-sn-glycerol (dihexadecanoyl, n-C16:0) + ATP -> ADP + proton + 1,2-dihexadecanoyl-sn-glycerol 3-phosphate  (cytosol)
   Genes: 483217.6.peg.4093

56. diacylglycerol kinase (n-C16:1), EC 2.7.1.107
   1,2-Diacyl-sn-glycerol (dihexadec-9-enoyl, n-C16:1) + ATP -> ADP + proton + 1,2-dihexadec-9-enoyl-sn-glycerol 3-phosphate  (cytosol)
   Genes: 483217.6.peg.4093

57. diacylglycerol kinase (n-C18:0), EC 2.7.1.107
   1,2-Diacyl-sn-glycerol (dioctadecanoyl, n-C18:0) + ATP -> ADP + proton + 1,2-dioctadecanoyl-sn-glycerol 3-phosphate  (cytosol)
   Genes: 483217.6.peg.4093

58. diacylglycerol kinase (n-C18:1), EC 2.7.1.107
   1,2-Diacyl-sn-glycerol (dioctadec-11-enoyl, n-C18:1) + ATP -> ADP + proton + 1,2-dioctadec-11-enoyl-sn-glycerol 3-phosphate  (cytosol)
   Genes: 483217.6.peg.4093

59. Glycerophosphodiester Phosphodiesterase (Glycerophosphocholine), EC 3.1.4.2, 3.1.4.46
   sn-Glycero-3-phosphocholine + Water -> Choline + Glycerol 3-phosphate + proton  (cytosol)
   Genes: 483217.6.peg.1504 or 483217.6.peg.3210 or 483217.6.peg.4259

60. Glycerol-3-Phosphate Dehydrogenase (NAD), EC 1.1.1.94
   Glycerol 3-phosphate + Nicotinamide adenine dinucleotide <-> Dihydroxyacetone phosphate + proton + Nicotinamide adenine dinucleotide - reduced  (cytosol)
   Genes: 483217.6.peg.667

61. Alkaline Phosphatase, EC 3.1.3.1
   Dihydroxyacetone phosphate + Water -> glycerone + hydrogenphosphate  (cytosol)
   Genes: 483217.6.peg.1786 or 483217.6.peg.3792

62. glycerol-3-phosphate dehydrogenase (NADP), EC 1.1.1.94
   Glycerol 3-phosphate + Nicotinamide adenine dinucleotide phosphate -> Dihydroxyacetone phosphate + proton + Nicotinamide adenine dinucleotide phosphate - reduced  (cytosol)
   Genes: 483217.6.peg.667

63. Glycerophosphodiester phosphodiesterase (Glycerophosphoethanolamine), EC 3.1.4.46
   sn-Glycero-3-phosphoethanolamine + Water -> Ethanolamine + Glycerol 3-phosphate + proton  (cytosol)
   Genes: 483217.6.peg.1504 or 483217.6.peg.3210 or 483217.6.peg.4259

64. Glycerophosphodiester phosphodiesterase (Glycerophosphoglycerol), EC 3.1.4.46
   Glycerophosphoglycerol + Water -> Glycerol 3-phosphate + Glycerol + proton  (cytosol)
   Genes: 483217.6.peg.1504 or 483217.6.peg.3210 or 483217.6.peg.4259

65. anteisoheptadecanoyl-Diacylglycerol kinase, EC 2.7.1.107
   1,2-Dianteisoheptadecanoyl-sn-glycerol + ATP -> ADP + proton + 1,2-dianteisoheptadecanoyl-sn-glycerol 3-phosphate (14-methyl-hexadecanoyl, anteiso-C17)  (cytosol)
   Genes: 483217.6.peg.4093

66. anteisopentadecanoyl-Diacylglycerol kinase, EC 2.7.1.107
   1,2-Dianteisopentadecanoyl-sn-glycerol + ATP -> ADP + proton + 1,2-dianteisopentadecanoyl-sn-glycerol 3-phosphate (12-methyl-tetradecanoyl, anteiso-C15)  (cytosol)
   Genes: 483217.6.peg.4093

67. isoheptadecanoyl-Diacylglycerol kinase, EC 2.7.1.107
   1,2-Diisoheptadecanoyl-sn-glycerol + ATP -> ADP + proton + 1,2-diisoheptadecanoyl-sn-glycerol 3-phosphate (15-methyl-hexadecanoyl, iso-C17)  (cytosol)
   Genes: 483217.6.peg.4093

68. isohexadecanoyl-Diacylglycerol kinase, EC 2.7.1.107
   1,2-Diisohexadecanoyl-sn-glycerol + ATP -> ADP + proton + 1,2-diisohexadecanoyl-sn-glycerol 3-phosphate (14-methyl-pentadecanoyl, iso-C16)  (cytosol)
   Genes: 483217.6.peg.4093

69. isopentadecanoyl-Diacylglycerol kinase, EC 2.7.1.107
   1,2-Diisopentadecanoyl-sn-glycerol + ATP -> ADP + proton + 1,2-diisopentadecanoyl-sn-glycerol 3-phosphate (13-methyl-tetradecanoyl, iso-C15)  (cytosol)
   Genes: 483217.6.peg.4093

70. isotetradecanoyl-Diacylglycerol kinase, EC 2.7.1.107
   1,2-Diisotetradecanoyl-sn-glycerol + ATP -> ADP + proton + 1,2-diisotetradecanoyl-sn-glycerol 3-phosphate (12-methyl-tridecanoyl, iso-C14)  (cytosol)
   Genes: 483217.6.peg.4093

71. Phosphatidylserine decarboxylase (n-C12:0), EC 4.1.1.65
   proton + phosphatidylserine (didodecanoyl, n-C12:0) -> Carbon dioxide + phosphatidylethanolamine (didodecanoyl, n-C12:0)  (cytosol)
   Genes: 483217.6.peg.2784

72. Phosphatidylserine decarboxylase (n-C14:0), EC 4.1.1.65
   proton + phosphatidylserine (ditetradecanoyl, n-C14:0) -> Carbon dioxide + phosphatidylethanolamine (ditetradecanoyl, n-C14:0)  (cytosol)
   Genes: 483217.6.peg.2784

73. Phosphatidylserine decarboxylase (n-C14:1), EC 4.1.1.65
   proton + phosphatidylserine (ditetradec-7-enoyl, n-C14:1) -> Carbon dioxide + phosphatidylethanolamine (ditetradec-7-enoyl, n-C14:1)  (cytosol)
   Genes: 483217.6.peg.2784

74. Phosphatidylserine decarboxylase (n-C16:0), EC 4.1.1.65
   proton + phosphatidylserine (dihexadecanoyl, n-C16:0) -> Carbon dioxide + phosphatidylethanolamine (dihexadecanoyl, n-C16:0)  (cytosol)
   Genes: 483217.6.peg.2784

75. Phosphatidylserine decarboxylase (n-C16:1), EC 4.1.1.65
   proton + phosphatidylserine (dihexadec-9-enoyl, n-C16:1) -> Carbon dioxide + phosphatidylethanolamine (dihexadec-9enoyl, n-C16:1)  (cytosol)
   Genes: 483217.6.peg.2784

76. Phosphatidylserine decarboxylase (n-C18:0), EC 4.1.1.65
   proton + phosphatidylserine (dioctadecanoyl, n-C18:0) -> Carbon dioxide + phosphatidylethanolamine (dioctadecanoyl, n-C18:0)  (cytosol)
   Genes: 483217.6.peg.2784

77. Phosphatidylserine decarboxylase (n-C18:1), EC 4.1.1.65
   proton + phosphatidylserine (dioctadec-11-enoyl, n-C18:1) -> Carbon dioxide + phosphatidylethanolamine (dioctadec-11-enoyl, n-C18:1)  (cytosol)
   Genes: 483217.6.peg.2784

78. anteisopentadecanoyl-phosphatidylserine decarboxylase, EC 4.1.1.65
   proton + Phosphatidylserine (12-methyl-tetradecanoyl, anteiso-C15) -> Carbon dioxide + Phosphatidylethanolamine (12-methyl-tetradecanoyl, anteiso-C15)  (cytosol)
   Genes: 483217.6.peg.2784

79. anteisoheptadecanoyl-phosphatidylserine decarboxylase, EC 4.1.1.65
   proton + Phosphatidylserine (14-methyl-hexadecanoyl, anteiso-C17) -> Carbon dioxide + Phosphatidylethanolamine (14-methyl-hexadecanoyl, anteiso-C17)  (cytosol)
   Genes: 483217.6.peg.2784

80. isotetradecanoyl-phosphatidylserine decarboxylase, EC 4.1.1.65
   proton + Phosphatidylserine (12-methyl-tridecanoyl, iso-C14) -> Carbon dioxide + Phosphatidylethanolamine (12-methyl-tridecanoyl, iso-C14)  (cytosol)
   Genes: 483217.6.peg.2784

81. isopentadecanoyl-phosphatidylserine decarboxylase, EC 4.1.1.65
   proton + Phosphatidylserine (13-methyl-tetradecanoyl, iso-C15) -> Carbon dioxide + Phosphatidylethanolamine (13-methyl-tetradecanoyl, iso-C15)  (cytosol)
   Genes: 483217.6.peg.2784

82. isohexadecanoyl-phosphatidylserine decarboxylase, EC 4.1.1.65
   proton + Phosphatidylserine (14-methyl-pentadecanoyl, iso-C16) -> Carbon dioxide + Phosphatidylethanolamine (14-methyl-pentadecanoyl, iso-C16)  (cytosol)
   Genes: 483217.6.peg.2784

83. isoheptadecanoyl-phosphatidylserine decarboxylase, EC 4.1.1.65
   proton + Phosphatidylserine (15-methyl-hexadecanoyl, iso-C17) -> Carbon dioxide + Phosphatidylethanolamine (15-methyl-hexadecanoyl, iso-C17)  (cytosol)
   Genes: 483217.6.peg.2784